Fructose and mannose metabolism in Escherichia coli P0298942 12
Subsystem of AGORA2 Escherichia coli P0298942 12, a genome-scale metabolic model of Escherichia coli P0298942 12, version 2.01. It holds 18 reactions and 16 genes.

reaction | equation | compartment | EC | gene rule | PMID
FBA2: D-Fructose 1-Phosphate D-Glyceraldehyde-3-Phosphate-Lyase | D-Fructose 1-phosphate ⇌ Dihydroxyacetone phosphate + D-Glyceraldehyde | cytosol | 4.1.2.13 | ECP029894212_RS09530 | -
FCLPA: L-fuculose 1-phosphate aldolase | L-Fuculose 1-phosphate ⇌ Dihydroxyacetone phosphate + (S)-lactaldehyde | cytosol | 4.1.2.17 | ECP029894212_RS10135 | -
RMPA: Rhamnulose-1-phosphate aldolase | L-Rhamnulose 1-phosphate ⇌ Dihydroxyacetone phosphate + (S)-lactaldehyde | cytosol | 4.1.2.19 | ECP029894212_RS04435 | -
FCI: L-fucose isomerase | L-fucose ⇌ L-fuculose | cytosol | 5.3.1.25 | ECP029894212_RS10105 | -
FCLK: L-fuculokinase | ATP + L-fuculose → ADP + L-Fuculose 1-phosphate + H+ | cytosol | 2.7.1.51 | ECP029894212_RS10100 | -
HEX4: Hexokinase (D-Mannose:ATP) | ATP + D-Mannose → ADP + H+ + D-Mannose 6-phosphate | cytosol | 2.7.1.1, 2.7.1.7 | - | -
MAN6PI: Mannose-6-Phosphate Isomerase | D-Mannose 6-phosphate ⇌ D-Fructose 6-phosphate | cytosol | 5.3.1.8 | ECP029894212_RS15930 or ECP029894212_RS13515 | -
M1PD: mannitol-1-phosphate 5-dehydrogenase | D-Mannitol 1-phosphate + NAD+ ⇌ D-Fructose 6-phosphate + H+ + NADH | cytosol | 1.1.1.17 | ECP029894212_RS05905 | -
SBTPD: sorbitol-6-phosphate dehydrogenase | NAD+ + D-Sorbitol 6-phosphate ⇌ D-Fructose 6-phosphate + H+ + NADH | cytosol | 1.1.1.140 | ECP029894212_RS10575 | -
PMANM: Phosphomannomutase | D-Mannose 1-phosphate ⇌ D-Mannose 6-phosphate | cytosol | 5.4.2.8 | ECP029894212_RS13520 | -
MAN1PT2: Mannose-1-Phosphate Guanylyltransferase (GDP) | GDP + H+ + D-Mannose 1-phosphate → GDP-alpha-D-mannose(2-) + phosphate | cytosol | 2.7.7.22 | ECP029894212_RS13515 | -
GMAND: GDP-D-Mannose Dehydratase | GDP-alpha-D-mannose(2-) → GDP-4-dehydro-6-deoxy-alpha-D-mannose(2-) + H2O | cytosol | 4.2.1.47 | ECP029894212_RS13495 | -
GFUCS: GDP-L-Fucose Synthase | GDP-4-dehydro-6-deoxy-alpha-D-mannose(2-) + H+ + NADPH → GDP-L-fucose(2-) + NADP+ | cytosol | 1.1.1.271 | ECP029894212_RS13500 | -
MANA4: Alpha-galactosidase (EC 3.2.1.22) | H2O + mannotriose (beta-1,4) ⇌ D-Galactose + Melibiose | cytosol | 3.2.1.22 | ECP029894212_RS03150 | -
RMI: L-rhamnose isomerase | L-Rhamnose ⇌ L-Rhamnulose | cytosol | 5.3.1.14 | ECP029894212_RS04430 | -
RMK: rhamnulokinase | ATP + L-Rhamnulose → ADP + H+ + L-Rhamnulose 1-phosphate | cytosol | 2.7.1.5 | ECP029894212_RS04425 | -
XYLI2: xylose isomerase | D-glucose ⇌ D-Fructose | cytosol | 5.3.1.5 | ECP029894212_RS06115 | -
HEX7: Hexokinase (D-Fructose:ATP) | ATP + D-Fructose → ADP + D-Fructose 6-phosphate + H+ | cytosol | 2.7.1.1, 2.7.1.4 | - | -

Genes: ECP029894212_RS09530, ECP029894212_RS10105, ECP029894212_RS10100, ECP029894212_RS10135, ECP029894212_RS13500, ECP029894212_RS13495, ECP029894212_RS05905, ECP029894212_RS13515, ECP029894212_RS15930, ECP029894212_RS03150, ECP029894212_RS13520, ECP029894212_RS04430, ECP029894212_RS04425, ECP029894212_RS04435, ECP029894212_RS10575, ECP029894212_RS06115